One subsystem of bin_026 (David-Lee86/min-com-choc), a genome-scale metabolic model of an organism or community that the file does not name: 4 reactions and 2 genes.

reaction | equation | compartment | EC | gene rule | PMID
Glycolate dehydrogenase | an oxidized electron carrier + glycolate -> a reduced two electron carrier + glyoxylate | cytosol | - | - | -
Glyoxylate carboxy-lyase (dimerizing) | H+ + 2 glyoxylate -> CO2 + tartronate semialdehyde | cytosol | - | bin_026_contig233_6257_6655_+ | -
(R)-Glycerate:NAD+ oxidoreductase | H+ + tartronate semialdehyde + NADH -> D-glycerate + NAD+ | cytosol | - | - | -
glycerate kinase | D-glycerate + ATP -> H+ + 2-phospho-D-glycerate + ADP | cytosol | - | bin_026_contig312_7100_8242_- | -

Subsystem: glycolate and glyoxylate degradation I